Peptide metabolism in Peptoniphilus timonensis JC401
Subsystem of AGORA 1.03 Peptoniphilus timonensis JC401, a genome-scale metabolic model of Peptoniphilus timonensis JC401. It holds 18 reactions and 7 genes.

1. Hydrolysis of L-alanyl-L-aspartate (ALAASP1c)
   L-alanyl-L-aspartate + H2O <-> L-alanine + L-aspartate(1-)  (cytosol)
   Genes: g.24182.CDS.651 or (g.24182.CDS.1639 or g.24182.CDS.1624) or (g.24182.CDS.385 or g.24182.CDS.336) or (g.24182.CDS.805 or g.24182.CDS.1678)

2. Hydrolysis of L-alanyl-L-glutamine (ALAGLN1c)
   L-alanyl-L-glutamine + H2O <-> L-alanine + L-glutamine  (cytosol)
   Genes: g.24182.CDS.651 or (g.24182.CDS.1639 or g.24182.CDS.1624) or (g.24182.CDS.385 or g.24182.CDS.336) or (g.24182.CDS.1678 or g.24182.CDS.805)

3. Hydrolysis of L-alanyl-L-glutamate (ALAGLU1c)
   L-alanyl-L-glutamate + H2O <-> L-alanine + L-glutamate(1-)  (cytosol)
   Genes: g.24182.CDS.651 or (g.24182.CDS.1639 or g.24182.CDS.1624) or (g.24182.CDS.385 or g.24182.CDS.336) or (g.24182.CDS.1678 or g.24182.CDS.805)

4. Hydrolysis of L-alanylglycine (ALAGLY1c)
   L-alanylglycine + H2O <-> L-alanine + Glycine  (cytosol)
   Genes: g.24182.CDS.651 or (g.24182.CDS.1624 or g.24182.CDS.1639) or (g.24182.CDS.336 or g.24182.CDS.385) or (g.24182.CDS.805 or g.24182.CDS.1678)

5. Hydrolysis of L-alanyl-L-histidine (ALAHIS1c)
   L-alanyl-L-histidine + H2O <-> L-alanine + L-histidine  (cytosol)
   Genes: g.24182.CDS.651 or (g.24182.CDS.1639 or g.24182.CDS.1624) or (g.24182.CDS.336 or g.24182.CDS.385) or (g.24182.CDS.1678 or g.24182.CDS.805)

6. Hydrolysis of L-alanyl-L-leucine (ALALEU1c)
   L-alanyl-L-leucine + H2O <-> L-alanine + L-leucine  (cytosol)
   Genes: g.24182.CDS.651 or (g.24182.CDS.1624 or g.24182.CDS.1639) or (g.24182.CDS.385 or g.24182.CDS.336) or (g.24182.CDS.805 or g.24182.CDS.1678)

7. Hydrolysis of L-alanyl-L-threonine (ALATHR1c)
   L-alanyl-L-threonine + H2O <-> L-alanine + L-threonine  (cytosol)
   Genes: g.24182.CDS.651 or (g.24182.CDS.1639 or g.24182.CDS.1624) or (g.24182.CDS.336 or g.24182.CDS.385) or (g.24182.CDS.805 or g.24182.CDS.1678)

8. Hydrolysis of L-methionyl-L-alanine (METALA1c)
   H2O + L-methionyl-L-alanine <-> L-alanine + L-methionine  (cytosol)
   Genes: g.24182.CDS.651 or (g.24182.CDS.1639 or g.24182.CDS.1624) or (g.24182.CDS.385 or g.24182.CDS.336) or (g.24182.CDS.1678 or g.24182.CDS.805)

9. Hydrolysis of Glycyl-L-methionine (GLYMET1c)
   Glycyl-L-methionine + H2O <-> Glycine + L-methionine  (cytosol)
   Genes: g.24182.CDS.651 or (g.24182.CDS.1624 or g.24182.CDS.1639) or (g.24182.CDS.336 or g.24182.CDS.385) or (g.24182.CDS.805 or g.24182.CDS.1678)

10. Hydrolysis of Glycyl-L-asparagine (GLYASN1c)
   Glycyl-L-asparagine + H2O <-> L-asparagine + Glycine  (cytosol)
   Genes: g.24182.CDS.651 or (g.24182.CDS.1624 or g.24182.CDS.1639) or (g.24182.CDS.336 or g.24182.CDS.385) or (g.24182.CDS.1678 or g.24182.CDS.805)

11. Hydrolysis of Glycyl-L-aspartate (GLYASP1c)
   Glycyl-L-aspartate + H2O <-> L-aspartate(1-) + Glycine  (cytosol)
   Genes: g.24182.CDS.651 or (g.24182.CDS.1624 or g.24182.CDS.1639) or (g.24182.CDS.336 or g.24182.CDS.385) or (g.24182.CDS.805 or g.24182.CDS.1678)

12. Hydrolysis of Glycyl-L-glutamine (GLYGLN1c)
   Glycyl-L-glutamine + H2O <-> L-glutamine + Glycine  (cytosol)
   Genes: g.24182.CDS.651 or (g.24182.CDS.1639 or g.24182.CDS.1624) or (g.24182.CDS.336 or g.24182.CDS.385) or (g.24182.CDS.805 or g.24182.CDS.1678)

13. Hydrolysis of Glycyl-L-glutamate (GLYGLU1c)
   Glycyl-L-glutamate + H2O <-> L-glutamate(1-) + Glycine  (cytosol)
   Genes: g.24182.CDS.651 or (g.24182.CDS.1624 or g.24182.CDS.1639) or (g.24182.CDS.336 or g.24182.CDS.385) or (g.24182.CDS.805 or g.24182.CDS.1678)

14. Hydrolysis of Glycylleucine (GLYLEUHYDROc), EC 3.4.11.2
   Glycylleucine + H2O <-> Glycine + L-leucine  (cytosol)
   Genes: g.24182.CDS.651 or (g.24182.CDS.1624 or g.24182.CDS.1639) or (g.24182.CDS.385 or g.24182.CDS.336) or (g.24182.CDS.805 or g.24182.CDS.1678)

15. Hydrolysis of Glycylphenylalanine (GLYPHEHYc), EC 3.4.11.2, 3.4.13
   Glycylphenylalanine + H2O <-> Glycine + L-phenylalanine  (cytosol)
   Genes: g.24182.CDS.651 or (g.24182.CDS.1624 or g.24182.CDS.1639) or (g.24182.CDS.336 or g.24182.CDS.385) or (g.24182.CDS.805 or g.24182.CDS.1678)

16. Hydrolysis of Prolylglycine (GLYPROPRO1c), EC 3.4.13.18
   Glycylproline + H2O <-> Glycine + L-proline  (cytosol)
   Genes: g.24182.CDS.651 or (g.24182.CDS.1639 or g.24182.CDS.1624) or (g.24182.CDS.336 or g.24182.CDS.385) or (g.24182.CDS.1678 or g.24182.CDS.805)

17. Hydrolysis of Glycyl-L-tyrosine (GLYTYR1c)
   Glycyl-L-tyrosine + H2O <-> Glycine + L-tyrosine  (cytosol)
   Genes: g.24182.CDS.651 or (g.24182.CDS.1624 or g.24182.CDS.1639) or (g.24182.CDS.336 or g.24182.CDS.385) or (g.24182.CDS.1678 or g.24182.CDS.805)

18. Gly-Cys aminopeptidase (AMPTASEGC)
   Gly-Cys + H2O -> L-cysteine + Glycine  (cytosol)
   Genes: g.24182.CDS.651 or (g.24182.CDS.1639 or g.24182.CDS.1624) or (g.24182.CDS.336 or g.24182.CDS.385) or (g.24182.CDS.805 or g.24182.CDS.1678)

Genes: g.24182.CDS.651, g.24182.CDS.1639, g.24182.CDS.1624, g.24182.CDS.385, g.24182.CDS.336, g.24182.CDS.805, g.24182.CDS.1678